EMBL GEMs Brevibacterium ravenspurgense 5401308 CCUG 53855: Glycine, serine, alanine, and threonine metabolism
Organism: Brevibacterium ravenspurgense 5401308 CCUG 53855
3 reactions and 2 genes.
The model file names no subsystems; reactions are grouped by the subsystem or pathway that their identifiers have in BiGG, VMH, KEGG or MetaCyc, so a group may be only a fragment of its pathway.

1. HSDx, EC 1.1.1.3
   L-Homoserine + Nicotinamide adenine dinucleotide <=> L-Aspartate 4-semialdehyde + H+ + Nicotinamide adenine dinucleotide - reduced  (cytosol)
   Genes: WP_019175447.1

2. L-allo-Threonine Aldolase (THRA2i), EC 4.1.2.5
   L-Allo-threonine => Acetaldehyde + Glycine  (cytosol)
   Genes: WP_019174157.1

3. Threonine aldolase (THRAi), EC 4.1.2.5
   L-Threonine => Acetaldehyde + Glycine  (cytosol)
   Genes: WP_019174157.1

Genes: WP_019175447.1, WP_019174157.1